One subsystem of Path2Models BMID000000142844, a genome-scale metabolic model of Escherichia coli Xuzhou21: 1 reaction and 4 genes.
The model assigns no subsystems; reactions are grouped by the KEGG pathway of their KEGG reaction, so a group may be only a fragment of its pathway. Arrows are two-way because the pipeline did not curate directions.

1. Acetyl-CoA:carbon-dioxide ligase (ADP-forming), EC 6.4.1.2
   H(+) + malonyl-CoA(5-) + ADP + phosphate <-> acetyl-CoA(4-) + ATP + bicarbonate  (intracellular)
   Genes: CDCO157_0185 or CDCO157_2964 or CDCO157_3867 or CDCO157_3868

Subsystem: Tetracycline biosynthesis